# Sulfur cycle - Entomomonas moraniae
KEGG pathway emo01320
Organism: Entomomonas moraniae (Prokaryotes > Bacteria > other Gammaproteobacteria > Entomomonas)
Genes are placed on KEGG's reference pathway by orthology. The organism may not use every step.
Class: Pathway map

Sulfur is one of the six most common chemical elements CHNOPS that constitute living organisms. This map shows a biogeochemical cycle of sulfur compounds and how different microorganisms are responsible for chemical transformations under different environments including atmospheric, hydrospheric and lithospheric environments. Details of chemical reactions and responsible enzymes are shown in map00920 for Sulfur metabolism. Here chemical transformations are represented by KEGG modules, including sulfur reduction from elemental sulfur to hydrogen sulfide by sulfur-reducing bacteria and archaea, sulfide oxidation from hydrogen sulfide to elemental sulfur by sulfur-oxidizing phototrophs, sulfur oxidataion from thiosulfate to sulfate by sulfur-oxidizing chemotrophs, dissimilatory sulfate reduction by sulfate-reducing bacteria and archaea, and assimilatory sulfate reduction by both prokaryotes and eukaryotes excluding animals.

Assimilatory sulfate reduction, sulfate => H2S (module M00176, partly present):
1) Sulfate => Adenylyl sulfate. ATP + Sulfate <=> Diphosphate + Adenylyl sulfate (R00529, EC 2.7.7.4). Catalysed by bifunctional enzyme CysN/CysC: cysN (DM558_11390); sulfate adenylyltransferase subunit 2: cysD (DM558_11395).
2) Adenylyl sulfate => 3'-Phosphoadenylyl sulfate. ATP + Adenylyl sulfate <=> ADP + 3'-Phosphoadenylyl sulfate (R00509, EC 2.7.1.25). Catalysed by adenylylsulfate kinase: cysC (DM558_11105); bifunctional enzyme CysN/CysC: cysN.
3) 3'-Phosphoadenylyl sulfate => Sulfite. Thioredoxin + 3'-Phosphoadenylyl sulfate <=> Thioredoxin disulfide + Sulfite + Adenosine 3',5'-bisphosphate (R02021, EC 1.8.4.8). Catalysed by phosphoadenosine phosphosulfate reductase: DM558_07985.
4) Sulfite => Hydrogen sulfide. Hydrogen sulfide + 3 NADP+ + 3 H2O <=> Sulfite + 3 NADPH + 3 H+ (R00858, EC 1.8.1.2). Catalysed by sulfite reductase (NADPH) hemoprotein beta-component: DM558_15355.

Further reactions:
  Hydrogen sulfide => L-Cysteine. O-Acetyl-L-serine + Hydrogen sulfide <=> L-Cysteine + Acetate (R00897, EC 2.5.1.47). Catalysed by cysteine synthase: cysK (DM558_08040).

Modules complete in this genome:
  Cysteine biosynthesis, serine => cysteine (M00021)
